One subsystem of Frondihabitans sp. Leaf304 (dtriadis/ModelSEEDpy), a genome-scale metabolic model of Frondihabitans sp. Leaf304: 12 reactions and 9 genes.
The model file names no subsystems; reactions are grouped by the subsystem or pathway that their identifiers have in BiGG, VMH, KEGG or MetaCyc, so a group may be only a fragment of its pathway.

- CoA + apo-ACP <=> Adenosine 3-5-bisphosphate + ACP in the cytosol. CoA:apo-[acyl-carrier-protein] pantetheinephosphotransferase (EC 2.7.8.-, 2.7.8.7), encoded by ASF54_RS15355.
- ATP + PAN => ADP + H+ + 4-phosphopantothenate in the cytosol. ATP:pantothenate 4'-phosphotransferase (EC 2.7.1.33), encoded by ASF54_RS07500 or ASF54_RS15345.
- CTP + L-Cysteine + 4-phosphopantothenate => PPi + CMP + 2 H+ + (R)-4'-Phosphopantothenoyl-L-cysteine in the cytosol. (R)-4'-Phosphopantothenate:L-cysteine ligase (EC 6.3.2.5), encoded by ASF54_RS06560.
- H+ + (R)-4'-Phosphopantothenoyl-L-cysteine => CO2 + Phosphopantetheine in the cytosol. N-[(R)-4'-Phosphopantothenoyl]-L-cysteine carboxy-lyase (EC 4.1.1.36), encoded by ASF54_RS06560.
- ATP + Phosphopantetheine => PPi + Dephospho-CoA in the cytosol. ATP:pantetheine-4'-phosphate adenylyltransferase (EC 2.7.7.3), encoded by ASF54_RS03505.
- ATP + Dephospho-CoA => ADP + CoA + H+ in the cytosol. ATP:dephospho-CoA 3'-phosphotransferase (EC 2.7.1.24), encoded by ASF54_RS01275.
- ATP + L-Cysteine + 4-phosphopantothenate => PPi + AMP + 2 H+ + (R)-4'-Phosphopantothenoyl-L-cysteine in the cytosol. (R)-4'-Phosphopantothenate:L-cysteine ligase (EC 6.3.2.5, 6.3.2.51), encoded by ASF54_RS06560.
- ATP + N-Pantothenoylcysteine => ADP + H+ + (R)-4'-Phosphopantothenoyl-L-cysteine in the cytosol. ATP:pantothenate 4'-phosphotransferase (EC 2.7.1.33), encoded by ASF54_RS07500 or ASF54_RS15345.
- NADP + Pantoate <=> NADPH + H+ + 2-Dehydropantoate in the cytosol. (R)-Pantoate:NADP+ 2-oxidoreductase (EC 1.1.1.169), encoded by ASF54_RS09715.
- ATP + Pantetheine => ADP + H+ + Phosphopantetheine in the cytosol. ATP:pantothenate 4'-phosphotransferase (EC 2.7.1.33, 2.7.1.34), encoded by ASF54_RS07500 or ASF54_RS15345.
- NADPH + H+ + ALCTT <=> NADP + 2,3-Dihydroxy-isovalerate in the cytosol. 2,3-Dihydroxy-3-methylbutanoate:NADP+ oxidoreductase (isomerizing) (EC 1.1.1.86), encoded by ASF54_RS03610.
- 2,3-Dihydroxy-isovalerate => H2O + 3-Methyl-2-oxobutanoate in the cytosol. 2,3-Dihydroxy-3-methylbutanoate hydro-lyase (EC 4.2.1.9), encoded by ASF54_RS03625.

Genes: ASF54_RS06560, ASF54_RS03625, ASF54_RS01275, ASF54_RS03505, ASF54_RS15355, ASF54_RS07500, ASF54_RS15345, ASF54_RS09715, ASF54_RS03610

Subsystem: Pantothenate and CoA biosynthesis